One subsystem of AGORA2 Escherichia coli ARS4 2123, a genome-scale metabolic model of Escherichia coli ARS4 2123, version 2.01: 12 reactions and 23 genes.

1. Alanyl Aminopeptidase (Cys-Gly), EC 3.4.11.1, 3.4.11.2, 3.4.11.23, 3.4.13.-, 3.4.13.18
   L-cysteinylglycine + H2O => L-cysteine + Glycine  (cytosol)
   Genes: (WP_001018194.1 or ECARS42123_RS21935) or ECARS42123_RS01220 or ECARS42123_RS10345 or ECARS42123_RS18180 or ECARS42123_RS21395 or ECARS42123_RS18825 or ECARS42123_RS09545 or (ECARS42123_RS18825 or ECARS42123_RS01075)
   Rhea 28786; KEGG R00899; MetaNetX MNXR95828

2. Gamma-Glutamylcysteine Synthetase, EC 6.3.2.2
   ATP + L-cysteine + L-glutamate => ADP + gamma-L-Glutamyl-L-cysteine + H+ + phosphate  (cytosol)
   Genes: WP_000611786.1 or ECARS42123_RS08940 or WP_001130661.1
   Rhea 13288; KEGG R00894; MetaNetX MNXR100074

3. Glutathione Synthetase, EC 6.3.2.3
   ATP + gamma-L-Glutamyl-L-cysteine + Glycine => ADP + Reduced glutathione + H+ + phosphate  (cytosol)
   Genes: WP_000593260.1 or ECARS42123_RS07765
   Rhea 13560; KEGG R00497; MetaNetX MNXR100450

4. Glutathione: 15-HPETE oxidoreductase
   15(S)-HPETE(1-) + 2 Reduced glutathione <=> Oxidized glutathione + H2O + (15S)-15-Hydroxy-5,8,11-cis-13-trans-eicosatetraenoate  (cytosol)
   Genes: WP_001154183.1 or ECARS42123_RS13870

5. glutathione disulfide reductase, EC 1.8.1.7
   2 Reduced glutathione + NADP+ <=> Oxidized glutathione + H+ + NADPH  (cytosol)
   Genes: ECARS42123_RS05130
   MetaNetX MNXR2826

6. Glutathione Peroxidase, EC 1.11.1.9
   2 Reduced glutathione + Hydrogen peroxide => Oxidized glutathione + 2 H2O  (cytosol)
   Genes: (WP_001154183.1 or ECARS42123_RS13870) or (ECARS42123_RS13870 or WP_001154183.1)
   MetaNetX MNXR2828

7. Glutathione:poly(4-glutamyl-cysteinyl)glycine 4-glutamylcysteinyltransferase
   (gamma-Glutamylcysteine)n-glycine + Reduced glutathione <=> [Glu(-Cys)]n+1-Gly + Glycine  (cytosol)
   Genes: WP_000595130.1

8. 5-Oxoproline Amidohydrolase (ATP-Hydrolysing) (Ir), EC 3.5.2.9
   5-oxoprolinate + ATP + 2 H2O => ADP + L-glutamate + H+ + phosphate  (cytosol)
   Genes: WP_000105562.1 or ECARS42123_RS07810
   MetaNetX MNXR33124

9. (5-Glutamyl)-peptide:amino-acid 5-glutamyltransferase, EC 2.3.2.2
   L-3-Cyanoalanine + L-glutamate + H+ <=> gamma-Glutamyl-beta-cyanoalanine + H2O  (cytosol)
   Genes: ECARS42123_RS05375
   MetaNetX MNXR74185

10. (5-Glutamyl)-peptide:amino-acid 5-glutamyltransferase, EC 2.3.2.2
   L-3-Cyanoalanine + L-glutamate + 2 H+ => gamma-Glutamyl-3-aminopropiononitrile + CO2 + H2O  (cytosol)
   Genes: ECARS42123_RS05375
   MetaNetX MNXR79647

11. Gamma-glutamyltransferase, EC 2.3.2.2
   L-cysteinylglycine + L-glutamate => Reduced glutathione + H2O  (cytosol)
   Genes: ECARS42123_RS05375
   MetaNetX MNXR31648

12. trypanothione:hydroperoxide oxidoreductase
   N1,N8-Bis(glutathionyl)spermidine + Hydroperoxide <=> H2O + ROH + Trypanothione disulfide  (cytosol)
   Genes: WP_000152307.1 or WP_001068682.1

Genes: ECARS42123_RS05375, WP_001018194.1, ECARS42123_RS21935, ECARS42123_RS01220, ECARS42123_RS10345, ECARS42123_RS18180, ECARS42123_RS21395, ECARS42123_RS18825, ECARS42123_RS09545, ECARS42123_RS01075, WP_000611786.1, ECARS42123_RS08940, WP_001130661.1, WP_001154183.1, ECARS42123_RS13870, ECARS42123_RS05130, WP_000593260.1, ECARS42123_RS07765, WP_000105562.1, ECARS42123_RS07810, WP_000595130.1, WP_000152307.1, WP_001068682.1

Subsystem: Glutathione metabolism